output_orthofinder_from_IAI1 (PaulineGHG/aucomana): guanosine ribonucleotides de novo biosynthesis
Organism: an organism or community that the file does not name
4 reactions and 4 genes.

- GDP + ATP → ADP + GTP in the cytosol. multifunctional nucleoside diphosphate kinase and apyrimidinic endonuclease and 3'-phosphodiesterase, encoded by EcHS_A2669.
- NAD+ + IMP + H2O ⇌ XMP + NADH + H+ in the cytosol. IMP dehydrogenase, encoded by EcHS_A2659.
- L-glutamine + XMP + H2O + ATP → 2 H+ + L-glutamate + GMP + diphosphate + AMP in the cytosol. GMP synthetase (glutamine aminotransferase), encoded by EcHS_A2658.
- ATP + GMP ⇌ ADP + GDP in the cytosol. guanylate kinase, encoded by EcHS_A3859.